One subsystem of Pyramidobacter piscolens W5455 (cgj-tang/MAMBO_MCMC_run), a genome-scale metabolic model of Pyramidobacter piscolens W5455: 19 reactions and 24 genes.
The model file names no subsystems; reactions are grouped by the subsystem or pathway that their identifiers have in BiGG, VMH, KEGG or MetaCyc, so a group may be only a fragment of its pathway.

1. adenylosuccinate synthase, EC 6.3.4.4
   L-aspartate(1-) + GTP + IMP -> N6-(1,2-Dicarboxyethyl)-AMP + GDP + 2 proton + hydrogenphosphate  (cytosol)
   Genes: 352165.3.peg.2333

2. adenylsuccinate lyase, EC 4.3.2.2
   N6-(1,2-Dicarboxyethyl)-AMP <-> AMP + Fumarate  (cytosol)
   Genes: 352165.3.peg.95

3. adenylosuccinate lyase, EC 4.3.2.2
   (S)-2-[5-Amino-1-(5-phospho-D-ribosyl)imidazole-4-carboxamido]succinate <-> 5-Amino-1-(5-Phospho-D-ribosyl)imidazole-4-carboxamide + Fumarate  (cytosol)
   Genes: 352165.3.peg.95

4. phosphoribosylaminoimidazolecarboxamide formyltransferase, EC 2.1.2.3
   10-Formyltetrahydrofolate + 5-Amino-1-(5-Phospho-D-ribosyl)imidazole-4-carboxamide <-> 5-Formamido-1-(5-phospho-D-ribosyl)imidazole-4-carboxamide + 5,6,7,8-Tetrahydrofolate  (cytosol)
   Genes: 352165.3.peg.1278

5. IMP cyclohydrolase, EC 3.5.4.10
   Water + IMP <-> 5-Formamido-1-(5-phospho-D-ribosyl)imidazole-4-carboxamide  (cytosol)
   Genes: 352165.3.peg.1278

6. aspartate carbamoyltransferase, EC 2.1.3.2
   L-aspartate(1-) + Carbamoyl phosphate -> N-Carbamoyl-L-aspartate + proton + hydrogenphosphate  (cytosol)
   Genes: 352165.3.peg.6

7. dihydroorotase, EC 3.5.2.3
   (S)-dihydroorotate + Water <-> N-Carbamoyl-L-aspartate + proton  (cytosol)
   Genes: 352165.3.peg.1232 or 352165.3.peg.293

8. CTP synthase (glutamine), EC 6.3.4.2
   ATP + L-glutamine + Water + UTP -> ADP + CTP + L-glutamate(1-) + 2 proton + hydrogenphosphate  (cytosol)

9. dihydoorotic acid dehydrogenase (quinone8), EC 1.3.5.2
   (S)-dihydroorotate + Ubiquinone-8 -> Orotate + Ubiquinol-8  (cytosol)
   Genes: 352165.3.peg.1230 and 352165.3.peg.1231

10. dihydroorotic acid (menaquinone-8), EC 1.3.5.2
   (S)-dihydroorotate + Menaquinone 8 -> Menaquinol 8 + Orotate  (cytosol)
   Genes: 352165.3.peg.1230 and 352165.3.peg.1231

11. glutamine phosphoribosyldiphosphate amidotransferase, EC 2.4.2.14
   L-glutamine + Water + 5-Phospho-alpha-D-ribose 1-diphosphate -> L-glutamate(1-) + Diphosphate + 5-Phospho-beta-D-ribosylamine  (cytosol)
   Genes: 352165.3.peg.558 or 352165.3.peg.560

12. IMP dehydrogenase, EC 1.1.1.205
   Water + IMP + Nicotinamide adenine dinucleotide -> proton + Nicotinamide adenine dinucleotide - reduced + Xanthosine 5'-phosphate  (cytosol)
   Genes: 352165.3.peg.380

13. GMP synthase, EC 6.3.5.2
   ATP + L-glutamine + Water + Xanthosine 5'-phosphate -> AMP + L-glutamate(1-) + GMP + 2 proton + Diphosphate  (cytosol)
   Genes: 352165.3.peg.1428

14. guanylate kinase (GMPdATP), EC 2.7.4.8
   dATP + GMP <-> dADP + GDP  (cytosol)
   Genes: g.1034.peg.2249

15. orotidine-5'-phosphate decarboxylase, EC 4.1.1.23
   proton + Orotidine 5'-phosphate -> carbon dioxide + UMP  (cytosol)
   Genes: 352165.3.peg.1229

16. phosphoribosylaminoimidazolesuccinocarboxamide synthase, EC 6.3.2.6
   5-amino-1-(5-phospho-D-ribosyl)imidazole-4-carboxylate + L-aspartate(1-) + ATP -> (S)-2-[5-Amino-1-(5-phospho-D-ribosyl)imidazole-4-carboxamido]succinate + ADP + proton + hydrogenphosphate  (cytosol)
   Genes: 352165.3.peg.2040

17. phosphoribosylformylglycinamidine synthase, EC 1.1.1.21
   ATP + N2-Formyl-N1-(5-phospho-D-ribosyl)glycinamide + L-glutamine + Water -> ADP + 2-(Formamido)-N1-(5-phospho-D-ribosyl)acetamidine + L-glutamate(1-) + proton + hydrogenphosphate  (cytosol)
   Genes: 352165.3.peg.1281 and 352165.3.peg.1282 and 352165.3.peg.1283

18. phosphoribosylaminoimidazole synthase, EC 6.3.3.1
   ATP + 2-(Formamido)-N1-(5-phospho-D-ribosyl)acetamidine -> ADP + 5-amino-1-(5-phospho-D-ribosyl)imidazole + 2 proton + hydrogenphosphate  (cytosol)
   Genes: 352165.3.peg.1280

19. yUMP synthetase, EC 4.2.1.70
   alpha-D-Ribose 5-phosphate + uracil <-> Water + Pseudouridine 5-phosphate  (cytosol)
   Genes: ((g.1034.peg.2064 or g.1034.peg.22) and Unknown) or (Unknown and Unknown and Unknown and (g.1034.peg.2300 or g.1034.peg.1135) and Unknown and Unknown)

Subsystem: Purine and Pyrimidine Biosynthesis